Riboflavin metabolism in an organism or community that the file does not name
Subsystem of ModelinRefCondition_phpyr_c (bgoli/cbmpy-dev), a genome-scale metabolic model of an organism or community that the file does not name. It holds 3 reactions.
The model file names no subsystems; reactions are grouped by the subsystem or pathway that their identifiers have in BiGG, VMH, KEGG or MetaCyc, so a group may be only a fragment of its pathway.

1. acid phosphatase (FMN), EC 3.1.3.102, 3.1.3.2
   H2O + FMN -> Phosphate + Riboflavin  (cytosol)

2. GTP cyclohydrolase II
   3 H2O + GTP -> 2 H+ + Diphosphate + Formate + 2,5-Diamino-6-hydroxy-4-(5'-phosphoribosylamino)-pyrimidine  (cytosol)

3. diaminohydroxyphosphoribosylaminopyrimidine deaminase
   H+ + H2O + 2,5-Diamino-6-hydroxy-4-(5'-phosphoribosylamino)-pyrimidine -> Ammonium + 5-Amino-6-(5'-phosphoribosylamino)uracil  (cytosol)